L_lactis_310 (DriesClose/Validation-PaRMMoSaHN): lactate fermentation to acetate, CO2 and hydrogen (Desulfovibrionales)
Organism: an organism or community that the file does not name
5 reactions and 5 genes.

1. (S)-Lactate:ferricytochrome-c 2-oxidoreductase, EC 1.1.2.3
   2 Cytochrome c3+ + L-Lactate => 2 H+ + Pyruvate + 2 Cytochrome c2+  (cytosol)
   Genes: MAHDIM_07150

2. pyruvate ferredoxin oxidoreductase, EC 1.2.7.1
   H+ + CO2 + Acetyl-CoA + 2 Reducedferredoxin <=> Pyruvate + CoA + 2 Oxidizedferredoxin  (cytosol)

3. (R)-Lactate:ferricytochrome-c-553 2-oxidoreductase, EC 1.1.2.5
   D-Lactate + 2 Ferricytochrome c-553 <=> Pyruvate + 2 Ferrocytochrome c-553  (cytosol)
   Genes: MAHDIM_00225

4. acetyl-CoA:phosphate acetyltransferase, EC 2.3.1.8
   Phosphate + Acetyl-CoA <=> CoA + Acetylphosphate  (cytosol)
   Genes: MAHDIM_09350

5. ATP:acetate phosphotransferase, EC 2.7.2.1
   ATP + Acetate <=> ADP + Acetylphosphate  (cytosol)
   Genes: MAHDIM_11590 or MAHDIM_11595